One subsystem of Lreu_ra_me (Lactobacillus_reuteri_MM41A_GEM), a genome-scale metabolic model of Limosilactobacillus reuteri: 3 reactions and 1 gene.

1. deoxyinosine phosphorylase
   2'-deoxyinosine + phosphate ⇌ 2-deoxy-alpha-D-ribose 1-phosphate + hypoxanthine  (unknownCompartment1)
   Genes: MBLCLPDI_00120

2. deoxyguanosine phosphorylase
   2'-deoxyguanosine + phosphate ⇌ 2-deoxy-alpha-D-ribose 1-phosphate + guanine  (unknownCompartment1)
   Genes: MBLCLPDI_00120

3. deoxyadenosine phosphorylase
   2'-deoxyadenosine + phosphate ⇌ adenine + 2-deoxy-alpha-D-ribose 1-phosphate  (unknownCompartment1)
   Genes: MBLCLPDI_00120

Subsystem: purine deoxyribonucleosides degradation I